photorespiration in Arabidopsis thaliana
Subsystem of Model Exported from COBRA Toolbox (emilpaulitz/PCM), a genome-scale metabolic model of Arabidopsis thaliana. It holds 8 reactions and 15 genes.

reaction | equation | compartment | EC | gene rule | PMID
(S)-malate:NAD+ oxidoreductase | NAD+ + Malate <=> NADH + Oxaloacetate + H+, proton | chloroplast | 1.1.1.37 | LOC120071589 | -
dihydrolipoylprotein:NAD+ oxidoreductase | NAD+ + (R)-N6-dihydrolipoyl-L-lysyl-(protein) <=> NADH + H+, proton + (R)-N6-lipoyl-L-lysyl-[protein] | chloroplast | 1.8.1.4 | (lcl_NC_052356.1_prot_XP_038894763.1_1817 or lcl_NC_052356.1_prot_XP_038894765.1_1818) and (lcl_NC_052349.1_prot_XP_038893336.1_1108 or lcl_NC_052360.1_prot_XP_038875846.1_1970) and GDCH and lcl_NC_052352.1_prot_XP_038886552.1_516 | -
5,10-Methylenetetrahydrofolate:glycine hydroxymethyltransferase | H2O, water + Glycine + 5,10-Methylenetetrahydrofolate <=> Serine + 5,6,7,8-Tetrahydrofolate | chloroplast | 2.1.2.1 | LOC120070194 | -
glycerate transporter | Glycerate [chloroplast] <=> D-glycerate [cytosol] + photorespiration exchange constraint [chloroplast] | several | - | - | -
glycolate transporter | Glycolate [chloroplast] <=> Glycolate [cytosol] + photorespiration exchange constraint [chloroplast] | several | - | - | -
GCEA kinase | Adenosine 5-triphosphate + Glycerate => Adenosine 5-diphosphate + H+, proton + 3-Phosphoglycerate | chloroplast | 2.7.1.31 | - | -
RuBisCO | O2, oxygen + Ribulose 1,5-bisphosphate + 3 rubisco carboxylation/oxygenation constraint => 2 H+, proton + 3-Phosphoglycerate + 2-Phosphoglycolate | chloroplast | 4.1.1.39 | (rbcL_GeneID:65340035_ribulose and RBCS1A) or (rbcL_GeneID:65340035_ribulose and RBCS3B) or (rbcL_GeneID:65340035_ribulose and RBCS2B) or (rbcL_GeneID:65340035_ribulose and RBCS1B) | -
2-phosphoglycolate phosphohydrolase | H2O, water + 2-Phosphoglycolate => Orthophosphate + Glycolate | chloroplast | 3.1.3.18 | LOC120071250 or lcl_NC_052350.1_prot_XP_038879336.1_1311 | -